Arginine and proline metabolism in Actinobacillus pleuropneumoniae L20
Subsystem of AGORA 1.03 Actinobacillus pleuropneumoniae L20, a genome-scale metabolic model of Actinobacillus pleuropneumoniae L20. It holds 23 reactions and 26 genes.

- 1-Pyrroline-4-hydroxy-2-carboxylate + H2O + H+ <-> 2,5-Dioxopentanoate + Ammonium in the cytosol. 1-Pyrroline-4-hydroxy-2-carboxylate aminohydrolase (decyclizing), encoded by g.1403.peg.1631.
- 5-Deoxyadenosine + H2O -> 5-deoxyribose + Adenine in the cytosol. 5-deoxyadenosine nuclosidase, no gene assigned.
- N(2)-acetyl-L-ornithine + 2-Oxoglutarate <-> 2-acetamido-5-oxopentanoate + L-glutamate(1-) in the cytosol. acetylornithine transaminase (EC 2.6.1.11), encoded by 416269.5.peg.232.
- ATP + L-glutamate(1-) -> ADP + L-Glutamate 5-phosphate in the cytosol. glutamate 5-kinase (EC 2.7.2.11), encoded by 416269.5.peg.849.
- L-Glutamate 5-phosphate + H+ + NADPH <-> L-Glutamate 5-semialdehyde + NADP+ + phosphate in the cytosol. Glutamate-5-semialdehyde dehydrogenase, reversible, encoded by 416269.5.peg.1851.
- N(2)-acetyl-L-ornithine + L-glutamate(1-) <-> N-acetyl-L-glutamate(2-) + Ornithine in the cytosol. ornithine transacetylase (EC 2.3.1.35), encoded by 416269.5.peg.1029 or 416269.5.peg.1836 or 416269.5.peg.1837.
- N-acetyl-L-glutamate(2-) + ATP -> N-acetyl-L-gamma-glutamyl phosphate(3-) + ADP in the cytosol. acetylglutamate kinase (EC 2.7.2.8), encoded by 416269.5.peg.231.
- Ornithine + Succinate -> H2O + N2-Succinyl-L-ornithine in the cytosol. putative succinylornthine synthesis (hypothetical reaction), no gene assigned.
- Carbamoyl phosphate + N2-Succinyl-L-ornithine -> phosphate + N-succinyl-L-citrulline in the cytosol. N-succinyl-L-ornithine transcarbamylase, no gene assigned.
- H2O + N-succinyl-L-citrulline -> L-citrulline + H+ + Succinate in the cytosol. N-succinyl-L-citrulline desuccinylase (spontaneous), no gene assigned.
- S-Adenosyl-L-methionine + H+ <-> S-Adenosylmethioninamine + CO2 in the cytosol. Adenosylmethionine decarboxylase, no gene assigned.
- ATP + CO2 + Ammonium -> ADP + Carbamoyl phosphate + 2 H+ in the cytosol. Carbamate kinase, encoded by g.1403.peg.598.
- N(2)-acetyl-L-ornithine + Carbamoyl phosphate -> N-Acetyl-L-citrulline + phosphate in the cytosol. N-acetylornithine carbamoyltransferase, encoded by 416269.5.peg.1250.
- 2-Oxoglutarate + erythro-4-hydroxy-L-glutamate(1-) -> 4-hydroxy-2-oxoglutarate(2-) + L-glutamate(1-) in the cytosol. L-Erythro-4-Hydroxyglutamate:2-Oxoglutarate Aminotransferase (EC 2.6.1.23), encoded by g.1403.peg.554 or g.1403.peg.1220.
- 4-hydroxy-2-oxoglutarate(2-) <-> glyoxylate + pyruvate in the cytosol. 2-dehydro-3-deoxy-phosphogluconate aldolase (EC 4.1.3.16, 4.1.3.42), encoded by ((g.1403.peg.480) and (g.1403.peg.480)) or ((g.1403.peg.480)).
- gamma-glutamyl-gamma-butyraldehyde + H2O + NADP+ <-> gamma-glutamyl-gamma aminobutyric acid + 2 H+ + NADPH in the cytosol. gamma-glutamyl-gamma aminobutyric acid dehydrogenase (EC 1.2.1.-), encoded by g.1403.peg.1005 or g.1403.peg.935.
- gamma-glutamyl-gamma-butyraldehyde + H2O + NAD+ <-> gamma-glutamyl-gamma aminobutyric acid + 2 H+ + NADH in the cytosol. Gamma-glutamyl-gamma aminobutyric acid dehydrogenase, NAD, encoded by g.1403.peg.935 or g.1403.peg.1005.
- 5-Methylthioadenosine + H2O -> 5-Methylthio-D-ribose + Adenine in the cytosol. methylthioadenosine nucleosidase (EC 3.2.2.16, 3.2.2.9), encoded by (g.1403.peg.186) and (g.1403.peg.186).
- NADP+ + L-proline <-> 1-Pyrroline-5-carboxylate + 2 H+ + NADPH in the cytosol. L-ProlineNADP+ 5-oxidoreductase, encoded by 416269.5.peg.159.
- NAD+ + L-proline -> 1-Pyrroline-5-carboxylate + 2 H+ + NADH in the cytosol. L-ProlineNAD+ 5-Oxidoreductase (EC 1.5.1.2, 1.5.99.8), encoded by g.1403.peg.274.
- FAD + L-proline -> 1-Pyrroline-5-carboxylate + FADH2 + H+ in the cytosol. Proline Dehydrogenase (EC 1.5.-.-, 1.5.99.8), encoded by g.1403.peg.953.
- trans-4-hydroxy-L-proline + FAD <-> L-1-Pyrroline-3-hydroxy-5-carboxylate + FADH2 + H+ in the cytosol. Proline dehydrogenase (trans-4-Hydroxy-L-proline), encoded by g.1403.peg.953.
- H2O + 2 H+ + Urea -> CO2 + 2 Ammonium in the cytosol. urease (EC 3.5.1.5), encoded by ((g.1403.peg.764) and (g.1403.peg.919) and (g.1403.peg.108)) or ((g.1403.peg.419) and (g.1403.peg.406) and (g.1403.peg.514) and (g.1403.peg.375)).

Genes: g.1403.peg.1631, 416269.5.peg.231, 416269.5.peg.1250, 416269.5.peg.232, g.1403.peg.598, g.1403.peg.480, g.1403.peg.554, g.1403.peg.1220, 416269.5.peg.1851, g.1403.peg.1005, g.1403.peg.935, 416269.5.peg.849, g.1403.peg.186, 416269.5.peg.1029, 416269.5.peg.1836, 416269.5.peg.1837, 416269.5.peg.159, g.1403.peg.274, g.1403.peg.953, g.1403.peg.764, g.1403.peg.919, g.1403.peg.108, g.1403.peg.419, g.1403.peg.406, g.1403.peg.514, g.1403.peg.375